Pathway: Nucleotide metabolism - Dolichospermum compactum
KEGG pathway dcm01232
Organism: Dolichospermum compactum (Prokaryotes > Bacteria > Cyanobacteriota > Dolichospermum)
The steps and any description are KEGG's general ones. This genome's genes are matched to them by orthology.
Only part of this genome's gene assignments is listed here.
Class: Pathway map

Guanine ribonucleotide biosynthesis, IMP => GDP,GTP (module M00050, complete in this genome)
Step 1: IMP => Xanthosine 5'-phosphate. IMP + NAD+ + H2O <=> Xanthosine 5'-phosphate + NADH + H+ (R01130, EC 1.1.1.205). Catalysed by IMP dehydrogenase: NIES806_08400.
Step 2: Xanthosine 5'-phosphate => GMP. ATP + Xanthosine 5'-phosphate + Ammonia <=> AMP + Diphosphate + GMP (R01230, EC 6.3.5.2). Catalysed by GMP synthase (glutamine-hydrolysing): NIES806_04180. Alternatively: ATP + Xanthosine 5'-phosphate + L-Glutamine + H2O <=> AMP + Diphosphate + GMP + L-Glutamate (R01231, EC 6.3.5.2). Catalysed by GMP synthase (glutamine-hydrolysing): NIES806_04180.
Step 3: GMP <=> GDP. ATP + GMP <=> ADP + GDP (R00332, EC 2.7.4.8). Catalysed by guanylate kinase: NIES806_15290.
Step 4: GDP <=> GTP. ATP + GDP <=> ADP + GTP (R00330, EC 2.7.4.6). Catalysed by nucleoside-diphosphate kinase: NIES806_26530.

Pyrimidine ribonucleotide biosynthesis, UMP => UDP/UTP,CDP/CTP (module M00052, complete in this genome)
Step 1: UMP <=> UDP. ATP + UMP <=> ADP + UDP (R00158, EC 2.7.4.22). Catalysed by uridylate kinase: NIES806_08330.
Step 2: UDP <=> UTP. ATP + UDP <=> ADP + UTP (R00156, EC 2.7.4.6). Catalysed by nucleoside-diphosphate kinase: NIES806_26530.
Step 3: UTP => CTP. ATP + UTP + Ammonia <=> ADP + Orthophosphate + CTP (R00571, EC 6.3.4.2). Catalysed by CTP synthase: NIES806_46970. Alternatively: ATP + UTP + L-Glutamine + H2O <=> ADP + Orthophosphate + CTP + L-Glutamate (R00573, EC 6.3.4.2). Catalysed by CTP synthase: NIES806_46970.
Step 4: CTP <=> CDP. ATP + CDP <=> ADP + CTP (R00570, EC 2.7.4.6). Catalysed by nucleoside-diphosphate kinase: NIES806_26530.

Adenine ribonucleotide biosynthesis, IMP => ADP,ATP (module M00049, complete in this genome)
Step 1: IMP => N6-(1,2-Dicarboxyethyl)-AMP. GTP + IMP + L-Aspartate <=> GDP + Orthophosphate + N6-(1,2-Dicarboxyethyl)-AMP (R01135, EC 6.3.4.4). Catalysed by adenylosuccinate synthase: NIES806_05540.
Step 2: N6-(1,2-Dicarboxyethyl)-AMP => AMP. N6-(1,2-Dicarboxyethyl)-AMP <=> Fumarate + AMP (R01083, EC 4.3.2.2). Catalysed by adenylosuccinate lyase: NIES806_36780.
Step 3: AMP <=> ADP. ATP + AMP <=> 2 ADP (R00127, EC 2.7.4.3). Catalysed by adenylate kinase: adk (NIES806_11300), NIES806_19890, NIES806_35350.
Step 4: ADP <=> ATP. ATP + NDP <=> ADP + Nucleoside triphosphate (R00331, EC 2.7.4.6). Catalysed by nucleoside-diphosphate kinase: NIES806_26530.

Adenine ribonucleotide degradation, AMP => Urate (module M00958, partly present)
Step 1: AMP => IMP. Reaction R00181.
Step 2: IMP => Inosine. IMP + H2O <=> Inosine + Orthophosphate (R01126, EC 3.1.3.5). Catalysed by 5'/3'-nucleotidase: NIES806_07720, NIES806_44480.
Step 3: From the substrate of step 1: AMP => Adenosine. AMP + H2O <=> Adenosine + Orthophosphate (R00183, EC 3.1.3.5). Catalysed by 5'/3'-nucleotidase: NIES806_07720, NIES806_44480.
Step 4: Adenosine => Inosine. Adenosine + H2O <=> Inosine + Ammonia (R01560, EC 3.5.4.4). Catalysed by adenosine deaminase: NIES806_07300; purine-nucleoside/S-methyl-5'-thioadenosine phosphorylase / adenosine deaminase: NIES806_04130.
Step 5: Inosine <=> Hypoxanthine. Inosine + Orthophosphate <=> Hypoxanthine + alpha-D-Ribose 1-phosphate (R01863, EC 2.4.2.1). Catalysed by purine-nucleoside/S-methyl-5'-thioadenosine phosphorylase / adenosine deaminase: NIES806_04130.
Step 6: Hypoxanthine => Xanthine. Hypoxanthine + NAD+ + H2O <=> Xanthine + NADH + H+ (R01768, EC 1.17.1.4). Catalysed by xanthine dehydrogenase YagR molybdenum-binding subunit: NIES806_05780; xanthine dehydrogenase YagS FAD-binding subunit: NIES806_05770.
Step 7: Xanthine => Urate. Xanthine + NAD+ + H2O <=> Urate + NADH + H+ (R02103, EC 1.17.1.4). Catalysed by xanthine dehydrogenase YagR molybdenum-binding subunit: NIES806_05780; xanthine dehydrogenase YagS FAD-binding subunit: NIES806_05770.

Deoxyribonucleotide biosynthesis, ADP/GDP/CDP/UDP => dATP/dGTP/dCTP/dUTP (module M00053, partly present)
Step 1: ADP => dADP. Reaction R02017.
Step 2: dADP <=> dATP. ATP + dADP <=> ADP + dATP (R01137, EC 2.7.4.6). Catalysed by nucleoside-diphosphate kinase: NIES806_26530.
Step 3: New starting compound: GDP => dGDP. Reaction R02019.
Step 4: dGDP <=> dGTP. ATP + dGDP <=> ADP + dGTP (R01857, EC 2.7.4.6). Catalysed by nucleoside-diphosphate kinase: NIES806_26530.
Step 5: New starting compound: CDP => dCDP. Reaction R02024.
Step 6: dCDP <=> dCTP. ATP + dCDP <=> ADP + dCTP (R02326, EC 2.7.4.6). Catalysed by nucleoside-diphosphate kinase: NIES806_26530.
Step 7: New starting compound: UDP <=> dUDP. Reaction R02018.
Step 8: dUDP <=> dUTP. ATP + dUDP <=> ADP + dUTP (R02331, EC 2.7.4.6). Catalysed by nucleoside-diphosphate kinase: NIES806_26530.

Pyrimidine deoxyribonucleotide biosynthesis, UDP => dTTP (module M00938, partly present)
Step 1: UDP <=> dUDP. Reaction R02018.
Step 2: dUDP <=> dUTP. Reaction R02331 (NIES806_26530), as in step 8 of module M00053.
Step 3: dUTP => dUMP. Reaction R02100.
Step 4: dUMP => dTMP. dUMP + 5,10-Methylenetetrahydrofolate <=> Dihydrofolate + dTMP (R02101, EC 2.1.1.45). Catalysed by thymidylate synthase: NIES806_19930.
Step 5: dTMP => dTDP. ATP + dTMP <=> ADP + dTDP (R02094, EC 2.7.4.9). Catalysed by dTMP kinase: NIES806_20170.
Step 6: dTDP <=> dTTP. ATP + dTDP <=> ADP + dTTP (R02093, EC 2.7.4.6). Catalysed by nucleoside-diphosphate kinase: NIES806_26530.

Guanine ribonucleotide degradation, GMP => Urate (module M00959, partly present)
Step 1: GMP => Guanosine. GMP + H2O <=> Guanosine + Orthophosphate (R01227, EC 3.1.3.5). Catalysed by 5'/3'-nucleotidase: NIES806_07720, NIES806_44480.
Step 2: Guanosine <=> Guanine. Guanosine + Orthophosphate <=> Guanine + alpha-D-Ribose 1-phosphate (R02147, EC 2.4.2.1). Catalysed by purine-nucleoside/S-methyl-5'-thioadenosine phosphorylase / adenosine deaminase: NIES806_04130.
Step 3: Guanine => Xanthine. Reaction R01676.
Step 4: Xanthine => Urate. Reaction R02103 (NIES806_05780, NIES806_05770), as in step 7 of module M00958.

Further reactions
* Adenine <=> AMP. AMP + Diphosphate <=> Adenine + 5-Phospho-alpha-D-ribose 1-diphosphate (R00190, EC 2.4.2.7). Catalysed by adenine phosphoribosyltransferase: NIES806_25590.
* dGMP => Deoxyguanosine. dGMP + H2O <=> Deoxyguanosine + Orthophosphate (R01968, EC 3.1.3.5). Catalysed by 5'/3'-nucleotidase: NIES806_07720, NIES806_44480.
* dGMP <=> dGDP. ATP + dGMP <=> ADP + dGDP (R02090, EC 2.7.4.8). Catalysed by guanylate kinase: NIES806_15290.
* Cytosine => Uracil. Cytosine + H2O <=> Uracil + Ammonia (R00974, EC 3.5.4.1). Catalysed by cytosine/creatinine deaminase: NIES806_29510.
* Uracil => UMP. UMP + Diphosphate <=> Uracil + 5-Phospho-alpha-D-ribose 1-diphosphate (R00966, EC 2.4.2.9). Catalysed by uracil phosphoribosyltransferase: NIES806_27190; pyrimidine operon attenuation protein / uracil phosphoribosyltransferase: NIES806_16000.
* UMP => Uridine. UMP + H2O <=> Uridine + Orthophosphate (R00963, EC 3.1.3.5). Catalysed by 5'/3'-nucleotidase: NIES806_07720, NIES806_44480.
* CMP => Cytidine. CMP + H2O <=> Cytidine + Orthophosphate (R00511, EC 3.1.3.5). Catalysed by 5'/3'-nucleotidase: NIES806_07720, NIES806_44480.
* CMP <=> CDP. ATP + CMP <=> ADP + CDP (R00512, EC 2.7.4.25). Catalysed by pantoate ligase / CMP/dCMP kinase: NIES806_01710.
* dUMP => dUDP. ATP + dUMP <=> ADP + dUDP (R02098, EC 2.7.4.9). Catalysed by dTMP kinase: NIES806_20170.
* dUMP => Deoxyuridine. dUMP + H2O <=> Deoxyuridine + Orthophosphate (R02102, EC 3.1.3.5). Catalysed by 5'/3'-nucleotidase: NIES806_07720, NIES806_44480.
* dCMP => Deoxycytidine. dCMP + H2O <=> Deoxycytidine + Orthophosphate (R01664, EC 3.1.3.5). Catalysed by 5'/3'-nucleotidase: NIES806_07720, NIES806_44480.
* dCMP <=> dCDP. ATP + dCMP <=> ADP + dCDP (R01665, EC 2.7.4.25). Catalysed by pantoate ligase / CMP/dCMP kinase: NIES806_01710.
* dTMP => Thymidine. dTMP + H2O <=> Thymidine + Orthophosphate (R01569, EC 3.1.3.5). Catalysed by 5'/3'-nucleotidase: NIES806_07720, NIES806_44480.
* Adenosine <=> Adenine. Adenosine + Orthophosphate <=> Adenine + alpha-D-Ribose 1-phosphate (R01561, EC 2.4.2.1). Catalysed by purine-nucleoside/S-methyl-5'-thioadenosine phosphorylase / adenosine deaminase: NIES806_04130.
* Xanthosine 5'-phosphate => Xanthosine. Xanthosine 5'-phosphate + H2O <=> Xanthosine + Orthophosphate (R02719, EC 3.1.3.5). Catalysed by 5'/3'-nucleotidase: NIES806_07720, NIES806_44480.
* XTP => Xanthosine 5'-phosphate. XTP + H2O <=> Xanthosine 5'-phosphate + Diphosphate (R02720, EC 3.6.1.66). Catalysed by XTP/dITP diphosphohydrolase: NIES806_17350.
* dIDP <=> dITP. ATP + dIDP <=> ADP + dITP (R03530, EC 2.7.4.6). Catalysed by nucleoside-diphosphate kinase: NIES806_26530.
* dITP => 2'-Deoxyinosine 5'-phosphate. dITP + H2O <=> 2'-Deoxyinosine 5'-phosphate + Diphosphate (R03531, EC 3.6.1.66). Catalysed by XTP/dITP diphosphohydrolase: NIES806_17350.
* 2'-Deoxyinosine 5'-phosphate => Deoxyinosine. 2'-Deoxyinosine 5'-phosphate + H2O <=> Deoxyinosine + Orthophosphate (R12958, EC 3.1.3.5). Catalysed by 5'/3'-nucleotidase: NIES806_07720, NIES806_44480.
* IDP <=> ITP. ATP + IDP <=> ADP + ITP (R00722, EC 2.7.4.6). Catalysed by nucleoside-diphosphate kinase: NIES806_26530.
* dAMP <=> dADP. ATP + dAMP <=> ADP + dADP (R01547, EC 2.7.4.3). Catalysed by adenylate kinase: adk, NIES806_19890, NIES806_35350.
* dAMP => Deoxyadenosine. dAMP + H2O <=> Deoxyadenosine + Orthophosphate (R02088, EC 3.1.3.5). Catalysed by 5'/3'-nucleotidase: NIES806_07720, NIES806_44480.
* Deoxyadenosine => Deoxyinosine. Deoxyadenosine + H2O <=> Deoxyinosine + Ammonia (R02556, EC 3.5.4.4). Catalysed by adenosine deaminase: NIES806_07300.

Modules complete in this genome
* Adenine ribonucleotide biosynthesis, IMP => ADP,ATP (M00049)
* Guanine ribonucleotide biosynthesis, IMP => GDP,GTP (M00050)
* Pyrimidine ribonucleotide biosynthesis, UMP => UDP/UTP,CDP/CTP (M00052)
